One subsystem of BiGGr 562_28395, a genome-scale metabolic model of Escherichia coli (genome 562.28395): 6 reactions and 9 genes.
The model file names no subsystems; reactions are grouped by the subsystem or pathway that their identifiers have in BiGG, VMH, KEGG or MetaCyc, so a group may be only a fragment of its pathway.

- L-glutamine + H2O => L-glutamate(1-) + ammonium in the periplasm. glutaminase (EC 1.4.1.13, 1.4.7.1, 3.5.1.2), encoded by FMGBINNB_02957.
- L-glutamine + H2O => L-glutamate(1-) + ammonium in the cytosol. glutaminase, encoded by FMGBINNB_00483 or FMGBINNB_01523.
- L-glutamate(1-) + hydron => gamma-aminobutyric acid + CO2 in the cytosol. Glutamate Decarboxylase (EC 4.1.1.15), encoded by FMGBINNB_03512 or FMGBINNB_01493.
- L-glutamate(1-) + H2O + NADP(3-) <=> 2-oxoglutarate(2-) + hydron + NADPH(4-) + ammonium in the cytosol. glutamate dehydrogenase (NADP), encoded by FMGBINNB_01764 or (FMGBINNB_03205 and FMGBINNB_03204).
- 2-oxoglutarate(2-) + L-glutamine + hydron + NADPH(4-) => 2 L-glutamate(1-) + NADP(3-) in the cytosol. glutamate synthase (NADPH) (EC 1.4.1.13), encoded by FMGBINNB_03205 and FMGBINNB_03204.
- ATP(4-) + L-glutamate(1-) + ammonium => ADP(3-) + L-glutamine + hydron + phosphate in the cytosol. glutamine synthetase (EC 6.3.1.2), encoded by FMGBINNB_03868.

Subsystem: Glutamate Metabolism